Methionine and cysteine metabolism in Escherichia coli MS 116 1
Subsystem of AGORA2 Escherichia coli MS 116 1, a genome-scale metabolic model of Escherichia coli MS 116 1, version 2.01. It holds 29 reactions and 37 genes.

1. homoserine O-succinyltransferase (HSST), EC 2.3.1.46
   L-homoserine + Succinyl-CoA → CoA + O-Succinyl-L-homoserine  (cytosol)
   Genes: 749538.3.199.peg

2. O-succinylhomoserine lyase reversible (SHSL1r), EC 4.2.99.9
   L-cysteine + O-Succinyl-L-homoserine ⇌ L-cystathionine + H+ + Succinate  (cytosol)
   Genes: WP_001295694.1 or HMPREF9541_RS14680

3. cystathionine b-lyase (CYSTL), EC 4.4.1.8
   L-cystathionine + H2O → L-homocysteine + Ammonium + Pyruvate  (cytosol)
   Genes: 749538.3.3900_18.peg

4. Adenosylhomocysteinase (AHC), EC 3.3.1.1
   S-Adenosyl-L-homocysteine + H2O ⇌ Adenosine + L-homocysteine  (cytosol)
   Genes: WP_001007146.1

5. Cystathionine Beta-Synthase (CYSTS), EC 4.2.1.22
   L-homocysteine + L-serine → L-cystathionine + H2O  (cytosol)
   Genes: 749538.3.4803_7.peg or 749538.3.4812_5.peg

6. Methionine Synthase (METS), EC 2.1.1.13
   5-Methyltetrahydrofolate + L-homocysteine → H+ + L-methionine + 5,6,7,8-Tetrahydrofolate  (cytosol)
   Genes: 749538.3.206.peg

7. Methionine Adenosyltransferase (METAT), EC 2.5.1.6
   ATP + H2O + L-methionine → S-Adenosyl-L-methionine + phosphate + Diphosphate  (cytosol)
   Genes: HMPREF9541_RS10360 or HMPREF9541_RS16950

8. Methyltransferase (5MTHCYST), EC 2.1.1.-
   5 Methyltetrahydropteroyltri L glutamate + S-Adenosyl-L-homocysteine + H+ ⇌ S-Adenosyl-L-methionine + Tetrahydropteroyltri L glutamate  (cytosol)
   Genes: HMPREF9541_RS06350 or WP_000153907.1

9. S-adenosyl-L-methionine:(S)-coclaurine-N-methyltransferase (AMETCMT)
   S-Adenosyl-L-methionine + (S)-Coclaurine ⇌ S-Adenosyl-L-homocysteine + H+ + (S)-N-Methylcoclaurine  (cytosol)
   Genes: HMPREF9541_RS04025 or WP_001286604.1

10. S-adenosylhomocysteine nucleosidase reversible (AHCYSNS_r), EC 3.2.2.9
   S-Adenosyl-L-homocysteine + H2O ⇌ Adenine + S-Ribosyl-L-homocysteine  (cytosol)
   Genes: HMPREF9541_RS08750 and HMPREF9541_RS08750

11. S-ribosylhomocysteine cleavage enzyme (RHCCE), EC 4.4.1.21
   S-Ribosyl-L-homocysteine → 4,5-dihydroxy-2,3-pentanedione + L-homocysteine  (cytosol)
   Genes: HMPREF9541_RS11465 or WP_001130211.1

12. 5 methyltetrahydropteroyltriglutamate homocysteine S methyltransferase (MTHPTGHM), EC 2.1.1.14
   5 Methyltetrahydropteroyltri L glutamate + L-homocysteine → L-methionine + Tetrahydropteroyltri L glutamate  (cytosol)
   Genes: 749538.3.3576_18.peg

13. methionine g lyase (METGL), EC 4.4.1.11
   H2O + L-methionine → 2-Oxobutanoate + Methanethiol + Ammonium  (cytosol)
   Genes: HMPREF9541_RS01755

14. O-succinylhomoserine lyase (elimination), reversible (SHSL4r), EC 4.2.99.9
   H2O + O-Succinyl-L-homoserine ⇌ 2-Oxobutanoate + H+ + Ammonium + Succinate  (cytosol)
   Genes: HMPREF9541_RS14680 or WP_001295694.1

15. L-methionine methanethiol-lyase (METML)
   L-methionine ⇌ 2-Aminobut-2-enoate + Methanethiol  (cytosol)
   Genes: HMPREF9541_RS01755

16. L-methionine-S-oxide reductase, reversible (METSOXR1r), EC 1.8.4.13, 1.8.4.14
   L-Methionine Sulfoxide + Reduced thioredoxin ⇌ H2O + L-methionine + Oxidized thioredoxin  (cytosol)
   Genes: HMPREF9541_RS06965

17. cysteine synthase (Thiosulfate) (CYSS3r), EC 2.5.1.47
   O-Acetyl-L-serine + Reduced thioredoxin + thiosulfate(2-) ⇌ Acetate + L-cysteine + H+ + Sulfite + Oxidized thioredoxin  (cytosol)
   Genes: HMPREF9541_RS00390

18. Cysteine Desulfhydrase (CYSDS), EC 4.4.1.1
   L-cysteine + H2O → Hydrogen sulfide + Ammonium + Pyruvate  (cytosol)
   Genes: HMPREF9541_RS04890

19. cysteine synthase (CYSS), EC 2.5.1.47
   O-Acetyl-L-serine + Hydrogen sulfide → Acetate + L-cysteine + H+  (cytosol)
   Genes: 749538.3.4803_7.peg or 749538.3.4812_5.peg

20. O-Acetyl-L-homoserine succinate-lyase (adding cysteine) (METB1), EC 2.5.1.48
   O-Acetyl-L-homoserine + L-cysteine → Acetate + L-cystathionine + H+  (cytosol)
   Genes: 749538.3.1716.peg

21. 3-sulfolactate bisulfite-lyase (SLBSL)
   3-Sulfolactate ⇌ H+ + Pyruvate + Sulfite  (cytosol)
   Genes: HMPREF9541_RS03055 or WP_001237796.1

22. 3-Mercaptopyruvate:Cyanide Sulfurtransferase (HMR_6515), EC 2.8.1.2
   3-mercaptopyruvate + Sulfite → Pyruvate + thiosulfate(2-)  (cytosol)
   Genes: WP_000951213.1 or HMPREF9541_RS19020

23. S-adenosyl-L-methionine:S-adenosyl-L-methionine 3-amino-3-carboxypropyltransferase (AMTH3A3CPT)
   3 S-Adenosyl-L-methionine ⇌ 3 5-Methylthioadenosine + 4 H+ + Nicotianamine  (cytosol)
   Genes: HMPREF9541_RS00390

24. 3-Mercaptolactate:NAD+ Oxidoreductase (MCLOR), EC 1.1.1.27
   3-Mercaptolactate + NAD+ ⇌ H+ + 3-mercaptopyruvate + NADH  (cytosol)
   Genes: HMPREF9541_RS15460

25. 3-Mercaptopyruvate Sulfurtransferase (MCPST), EC 2.8.1.2
   hydrogen cyanide + 3-mercaptopyruvate → H+ + Pyruvate + thiocyanate  (cytosol)
   Genes: WP_000951213.1 or HMPREF9541_RS19020

26. RE3009C
   Phosphoadenosine phosphosulfate + Reduced thioredoxin → 2 H+ + adenosine 3,5-bismonophosphate(4-) + Sulfite + Oxidized thioredoxin  (cytosol)
   Genes: (HMPREF9541_RS06080 and unknown gene) or (WP_000213028.1 or WP_000526503.1)

27. Serine acetyltransferase (EC 2.3.1.30) (SERATi)
   Acetyl-CoA + L-serine → O-Acetyl-L-serine + CoA  (cytosol)
   Genes: 749538.3.1485_4.peg or 749538.3.1536_1.peg

28. 2-keto-4-methylthiobutyrate transamination (UNK3), EC 2.6.1.5, 2.6.1.57
   2-keto-4-methylthiobutyrate + L-glutamate → 2-Oxoglutarate + L-methionine  (cytosol)
   Genes: HMPREF9541_RS03625

29. L-Serine Ammonia-Lyase Ec:4.3.1.17 (r0060)
   L-serine → Ammonium + Pyruvate  (cytosol)
   Genes: WP_000624298.1 or ((HMPREF9541_RS02270 or HMPREF9541_RS05910) and (HMPREF9541_RS02270 or HMPREF9541_RS05910))

Genes: HMPREF9541_RS06350, WP_000153907.1, WP_001007146.1, HMPREF9541_RS08750, HMPREF9541_RS04025, WP_001286604.1, HMPREF9541_RS00390, HMPREF9541_RS04890, 749538.3.4803_7.peg, 749538.3.4812_5.peg, 749538.3.3900_18.peg, WP_000951213.1, HMPREF9541_RS19020, 749538.3.199.peg, HMPREF9541_RS15460, HMPREF9541_RS10360, HMPREF9541_RS16950, 749538.3.1716.peg, HMPREF9541_RS01755, 749538.3.206.peg, HMPREF9541_RS06965, 749538.3.3576_18.peg, HMPREF9541_RS06080, WP_000213028.1, WP_000526503.1, HMPREF9541_RS11465, WP_001130211.1, 749538.3.1485_4.peg, 749538.3.1536_1.peg, WP_001295694.1, HMPREF9541_RS14680, HMPREF9541_RS03055, WP_001237796.1, HMPREF9541_RS03625, WP_000624298.1, HMPREF9541_RS02270, HMPREF9541_RS05910